Generic genome-scale metabolic model of Homo sapiens (jyryu3161/troppo): Ascorbate and aldarate metabolism
Organism: Homo sapiens
6 reactions and 8 genes.

- D-glucurono-6,3-lactone + H2O ⇌ glucuronate + H+ in the endoplasmic reticulum. HMR_8345, no gene assigned. MetaNetX MNXR105169.
- H2O + L-gulono-1,4-lactone ⇌ H+ + L-gulonate in the endoplasmic reticulum. HMR_8346, encoded by RGN. KEGG R02933; MetaNetX MNXR100250.
- D-glucurono-6,3-lactone + H+ + NADPH ⇌ L-gulono-1,4-lactone + NADP+ in the cytosol. HMR_8348, no gene assigned. MetaNetX MNXR100269.
- D-glucurono-6,3-lactone + 2 H2O + NAD+ → D-glucarate + 3 H+ + NADH in the cytosol. HMR_8349 (EC 1.2.1.3), encoded by ALDH3A2 or ALDH2 or ALDH1B1 or ALDH9A1 or ALDH7A1. KEGG R02957; MetaNetX MNXR100148, MNXR95753.
- ascorbate + lipoic acid ⇌ dehydroascorbic acid + dihydrolipoate in the cytosol. HMR_6394 (EC 1.8.5.-), no gene assigned. PMID 11160563. MetaNetX MNXR103756.
- dehydroascorbic acid + H+ + NADPH → ascorbate + NADP+ in the cytosol. HMR_6396, encoded by GLRX2 or GLRX. MetaNetX MNXR97152.

Genes: GLRX2, GLRX, RGN, ALDH3A2, ALDH2, ALDH1B1, ALDH9A1, ALDH7A1